One subsystem of BOM_ss5_draft (dr-richard-barker/Myco_tissue_RNAseq), a genome-scale metabolic model of an organism or community that the file does not name: 21 reactions and 38 genes.
The model file names no subsystems; reactions are grouped by the subsystem or pathway that their identifiers have in BiGG, VMH, KEGG or MetaCyc, so a group may be only a fragment of its pathway.

1. 2,5-dioxopentanoate:NADP+ 5-oxidoreductase, EC 1.2.1.26, 1.2.1.3
   2,5-Dioxopentanoate + H2O + NADP <-> NADPH + 2-Oxoglutarate + 2 H+  (cytosol)
   Genes: KAN1677623.1 or KAN1683068.1 or KAN1687314.1 or KAN1690470.1 or KAN1690471.1 or KAN1690481.1

2. UDP-glucose:NAD+ 6-oxidoreductase, EC 1.1.1.22
   UDP-glucose + H2O + 2 NAD <-> UDPglucuronate + 2 NADH + 3 H+  (cytosol)
   Genes: KAN1671912.1

3. D-xylose:NADP+ 1-oxidoreductase, EC 1.1.1.179
   Xylose + NADP <-> D-Xylonolactone + NADPH + H+  (cytosol)
   Genes: KAN1692542.1

4. D-xylose:NADP+ 1-oxidoreductase, EC 1.1.1.179
   alpha-D-Xylose + NADP <-> NADPH + H+ + D-Xylonolactone  (cytosol)
   Genes: KAN1692542.1

5. D-xylose:NADP+ 1-oxidoreductase, EC 1.1.1.179
   beta-D-Xylose + NADP <-> NADPH + H+ + D-Xylonolactone  (cytosol)
   Genes: KAN1692542.1

6. Xylitol:NAD+ 2-oxidoreductase (D-xylulose-forming), EC 1.1.1.9
   Xylitol + NAD <-> NADH + H+ + D-Lyxulose  (cytosol)
   Genes: KAN1687208.1

7. ATP:D-xylulose 5-phosphotransferase, EC 2.7.1.17
   D-Lyxulose + ATP <-> D-Xylulose5-phosphate + ADP + H+  (cytosol)
   Genes: KAN1678808.1

8. D-arabinitol:NADP+ oxidoreductase, EC 1.1.1.287
   D-Lyxitol + NADP <-> NADPH + H+ + D-Lyxulose  (cytosol)
   Genes: KAN1692667.1 or KAN1692687.1

9. L-arabinitol:NAD+ 4-oxidoreductase (L-xylulose-forming), EC 1.1.1.12
   L-Lyxitol + NAD <-> L-Lyxulose + NADH + H+  (cytosol)
   Genes: KAN1678803.1

10. D-arabinitol:NADP+ oxidoreductase, EC 1.1.1.287
   NADP + D-Lyxitol <-> D-Ribulose + NADPH + H+  (cytosol)
   Genes: KAN1692667.1 or KAN1692687.1

11. Poly(1,4-alpha-D-galacturonate) galacturonohydrolase, EC 3.2.1.15, 3.2.1.67
   H2O -> D-Galacturonate  (cytosol)
   Genes: KAN1672203.1 or KAN1675726.1 or KAN1677382.1 or KAN1678123.1 or KAN1688585.1

12. rxn05122, EC 3.2.1.67
   Digalacturonate + H2O <-> 2 D-Galacturonate  (cytosol)
   Genes: KAN1672203.1 or KAN1675726.1 or KAN1678123.1 or KAN1688585.1

13. rxn07491, EC 1.1.1.-, 1.1.1.365
   L-Galactonate + NADP <-> NADPH + H+ + D-Galacturonate  (cytosol)
   Genes: KAN1682714.1

14. Poly(1,4-alpha-D-galacturonate) glycanohydrolase, EC 3.2.1.15, 3.2.1.82
   H2O -> Digalacturonate  (cytosol)
   Genes: KAN1677382.1

15. R07413, EC 3.2.1.67
   H2O + Digalacturonate <-> 2 galacturonate  (cytosol)
   Genes: KAN1672203.1 or KAN1675726.1 or KAN1678123.1 or KAN1688585.1

16. (1->4)-alpha-D-galacturonan reducing-end-disaccharide-lyase, EC 4.2.2.2, 4.2.2.9
   -> 4-(4-Deoxy-alpha-D-gluc-4-enuronosyl)-D-galacturonate  (cytosol)
   Genes: KAN1671417.1 or KAN1677105.1 or KAN1677118.1 or KAN1681615.1 or KAN1682643.1 or KAN1685612.1 or KAN1685736.1 or KAN1690880.1 or KAN1690891.1 or KAN1692278.1 or KAN1692354.1 or KAN1692355.1 or KAN1692865.1 or KAN1694146.1 or KAN1694147.1 or KAN1694216.1

17. Poly(1,4-alpha-D-galacturonate) galacturonohydrolase, EC 3.2.1.15
   H2O -> galacturonate  (cytosol)
   Genes: KAN1677382.1

18. Pectin pectylhydrolase, EC 3.1.1.11
   H2O + Pectin -> Pectate + Methanol  (cytosol)
   Genes: KAN1682849.1

19. D-arabinitol:NADP+ oxidoreductase, EC 1.1.1.287
   NADP + D-Lyxitol <-> alpha-D-Ribulose + NADPH + H+  (cytosol)
   Genes: KAN1692667.1 or KAN1692687.1

20. L-galactonate dehydratase, EC 4.2.1.146
   L-Galactonate -> 2-Dehydro-3-deoxy-L-galactonate + H2O  (cytosol)
   Genes: KAN1690954.1

21. L-gulonolactone oxidase, EC 1.1.3.8
   O2 + L-Gulonolactone -> H2O2 + L-Ascorbate + H+  (cytosol)
   Genes: KAN1688514.1

Subsystem: Pentose and glucuronate interconversions